One subsystem of 1249655.3 (emmamglass/Bacterial_Pathogens_GENRE_Database), a genome-scale metabolic model of Ehrlichia chaffeensis str. Saint Vincent: 3 reactions and 5 genes.
The model file names no subsystems; reactions are grouped by the subsystem or pathway that their identifiers have in BiGG, VMH, KEGG or MetaCyc, so a group may be only a fragment of its pathway.
Gene identifiers with a prefix, such as ech:ECH_0992, appear to be sequence matches in KEGG and can belong to other species.

1. Aminomethyltransferase, EC 1.4.4.2, 1.8.1.4, 2.1.2.10
   Tetrahydrofolate + NAD + Glycine <-> 5-10-Methylenetetrahydrofolate + NADH + CO2 + NH3  (cytosol)
   Genes: ech:ECH_0992 or ech:ECH_0509 or mym:A176_000558

2. Nad+ Oxidoreductase, EC 1.17.1.9, 1.2.1.2
   Formate + NAD -> NADH + CO2  (cytosol)
   Genes: hyl:LPB072_06730

3. Phosphoglycolate Phosphatase, Glyoxysomal, EC 3.1.3.18
   2-Phosphoglycolate + H2O -> Phosphate + Glycolate  (cytosol)
   Genes: ech:ECH_0332

Subsystem: Glyoxylate and dicarboxylate metabolism